Glycine, Serine, and Threonine Metabolism in Homo sapiens
Subsystem of recon (ImNotaGit/MTA), a genome-scale metabolic model of Homo sapiens. It holds 30 reactions and 25 genes.

- N,N-Dimethylglycine + Flavin adenine dinucleotide oxidized + H2O → Flavin adenine dinucleotide reduced + Formaldehyde + Sarcosine in the mitochondrion. dimethylglycine dehydrogenase, mitochondrial, encoded by DMGDH.
- Pyruvate + L-Serine → L-Alanine + Hydroxypyruvate in the peroxisome. serine-pyruvate aminotransferase (irreversible), peroxisomal (EC 2.6.1.51), encoded by AGXT.
- L-Serine + 5,6,7,8-Tetrahydrofolate ⇌ Glycine + H2O + 5,10-Methylenetetrahydrofolate in the mitochondrion. glycine hydroxymethyltransferase, reversible, mitochondrial (EC 2.1.2.1), encoded by SHMT2.
- Glycine + H+ + Succinyl-CoA → 5-Amino-4-oxopentanoate + CO2 + Coenzyme A in the mitochondrion. 5-aminolevulinate synthase (EC 2.3.1.37), encoded by (ALAS2) or (GCAT) or (ALAS1) or (ALAS1).
- Glycine + H+ + Lipoylprotein ⇌ S-Aminomethyldihydrolipoylprotein + CO2 in the mitochondrion. glycine-cleavage complex (lipoylprotein), mitochondrial (EC 1.4.4.2), encoded by (AMT) and (DLD) and (GLDC) and (GCSH).
- S-Aminomethyldihydrolipoylprotein + 5,6,7,8-Tetrahydrofolate → Dihydrolipolprotein + 5,10-Methylenetetrahydrofolate + Ammonium in the mitochondrion. glycine-cleavage complex (lipoylprotein) irreversible, mitochondrial (EC 2.1.2.10), encoded by (AMT) and (DLD) and (GLDC) and (GCSH).
- Dihydrolipolprotein + Nicotinamide adenine dinucleotide ⇌ H+ + Lipoylprotein + Nicotinamide adenine dinucleotide - reduced in the mitochondrion. glycine-cleavage complex (lipoylprotein), mitochondrial (EC 1.8.1.4), encoded by (AMT) and (DLD) and (GLDC) and (GCSH).
- Acetyl-CoA + Glycine ⇌ L-2-Amino-3-oxobutanoate + Coenzyme A in the mitochondrion. glycine C-acetyltransferase (EC 2.3.1.29, 2.3.1.37), encoded by GCAT.
- L-2-Amino-3-oxobutanoate + H+ → Aminoacetone + CO2 in the mitochondrion. L-2-amino-3-oxobutanoate decarboxylation, mitochondrial  (spontaneous) (EC 1.1.1.381), no gene assigned.
- Glycine + H+ + Lipoamide ⇌ S-aminomethyldihydrolipoamide + CO2 in the mitochondrion. glycine-cleavage complex (lipoamide), mitochondrial (EC 1.4.4.2), encoded by (AMT) and (DLD) and (GLDC) and (GCSH).
- S-aminomethyldihydrolipoamide + 5,6,7,8-Tetrahydrofolate → Dihydrolipoamide + 5,10-Methylenetetrahydrofolate + Ammonium in the mitochondrion. glycine-cleavage system (lipoamide) irreversible, mitochondrial (EC 2.1.2.10), encoded by (AMT) and (DLD) and (GLDC) and (GCSH).
- Dihydrolipoamide + Nicotinamide adenine dinucleotide ⇌ H+ + Lipoamide + Nicotinamide adenine dinucleotide - reduced in the mitochondrion. glycine-cleavage complex (lipoamide), mitochondrial (EC 1.8.1, 1.8.1.4), encoded by (AMT) and (DLD) and (GLDC) and (GCSH).
- 3-Phospho-D-glycerate + Nicotinamide adenine dinucleotide → 3-Phosphohydroxypyruvate + H+ + Nicotinamide adenine dinucleotide - reduced in the cytosol. phosphoglycerate dehydrogenase (EC 1.1.1.95), encoded by PHGDH.
- 3-Phosphohydroxypyruvate + L-Glutamate → 2-Oxoglutarate + O-Phospho-L-serine in the cytosol. phosphoserine transaminase (EC 2.6.1.52), encoded by (PSAT1) or (PSAT1).
- H2O + O-Phospho-L-serine → Phosphate + L-Serine in the cytosol. phosphoserine phosphatase (L-serine) (EC 3.1.3.3), encoded by (PSPH) or (PSPHP1).
- L-Serine + 5,6,7,8-Tetrahydrofolate ⇌ Glycine + H2O + 5,10-Methylenetetrahydrofolate in the cytosol. glycine hydroxymethyltransferase, reversible (EC 2.1.2.1), encoded by (SHMT1) or (SHMT1).
- S-Adenosyl-L-methionine + Glycine → S-Adenosyl-L-homocysteine + H+ + Sarcosine in the cytosol. glycine N-methyltransferase (EC 2.1.1.156, 2.1.1.162, 2.1.1.20), encoded by GNMT.
- L-Serine → 2-Aminoacrylate + H2O in the cytosol. L-Serine hydro-lyase (EC 4.3.1.17), encoded by SDS.
- 2-Aminoacrylate + H2O → Ammonium + Pyruvate in the cytosol. 2-Aminoacrylate hydrolysis (EC 4.3.1.17), no gene assigned.
- Betaine aldehyde + H2O + Nicotinamide adenine dinucleotide → Glycine betaine + 2 H+ + Nicotinamide adenine dinucleotide - reduced in the cytosol. betaine-aldehyde dehydrogenase (EC 1.2.1.8), encoded by ALDH9A1.
- Glycine betaine + L-Homocysteine → N,N-Dimethylglycine + L-Methionine in the cytosol. betaine-homocysteine S-methyltransferase (EC 2.1.1.5), encoded by (BHMT2) or (BHMT).
- H2O + O-Phospho-L-homoserine → Phosphate + L-Threonine in the cytosol. threonine synthase (EC 4.2.3.1), encoded by THNSL1.
- L-Threonine → 2-Oxobutanoate + Ammonium in the cytosol. L-threonine deaminase (EC 4.3.1.19), encoded by SDS.
- 2-Oxobutanoate + Coenzyme A + Nicotinamide adenine dinucleotide → CO2 + Nicotinamide adenine dinucleotide - reduced + Propanoyl-CoA in the cytosol. 2-Oxobutanoate dehydrogenase, cytosolic, no gene assigned.
- Choline + Flavin adenine dinucleotide oxidized → Betaine aldehyde + Flavin adenine dinucleotide reduced in the mitochondrion. choline dehydrogenase (FAD acceptor), mitochondrial (EC 1.1.99.1), encoded by CHDH.
- Betaine aldehyde + H2O + Nicotinamide adenine dinucleotide → Glycine betaine + 2 H+ + Nicotinamide adenine dinucleotide - reduced in the mitochondrion. betaine-aldehyde dehydrogenase, mitochondrial (EC 1.2.1.8), no gene assigned.
- H2O + O2 + Sarcosine → Formaldehyde + Glycine + Hydrogen peroxide in the peroxisome. sarcosine oxidase, peroxisomal (EC 1.5.3.1), encoded by PIPOX.
- Glycine + H2O + O2 → Glyoxylate + Hydrogen peroxide + Ammonium in the peroxisome. glycine oxidase, perixosomal (EC 1.4.3.19, 1.4.3.3), no gene assigned.
- Aminoacetone + H2O + O2 → Hydrogen peroxide + Methylglyoxal + Ammonium in the cytosol. Aminoacetone:oxygen oxidoreductase(deaminating)(flavin-containing) (EC 1.4.3.21, 1.4.3.4, 1.4.3.6), encoded by AOC3.
- H2O + Methylglyoxal + Nicotinamide adenine dinucleotide phosphate → 2 H+ + Nicotinamide adenine dinucleotide phosphate - reduced + Pyruvate in the cytosol. Aldose reductase (EC 1.2.1.19, 1.2.1.23, 1.2.1.49), encoded by AKR1B1.